ALA transport in Acinetobacter baumannii strain 1096995.4
Subsystem of iCN718 strain model 1096995.4, a genome-scale metabolic model of Acinetobacter baumannii strain 1096995.4. It holds 3 reactions and 1 gene.

1. L-alanine transport via ABC system
   L-Alanine [extracellular space] + ATP C10H12N5O13P3 [cytosol] + H2O [cytosol] → ADP C10H12N5O10P2 [cytosol] + L-Alanine [cytosol] + H+ [cytosol] + Phosphate [cytosol]

2. L alanine reversible transport via proton symport
   L-Alanine [extracellular space] + H+ [extracellular space] → L-Alanine [cytosol] + H+ [cytosol]

3. Alanine-Sodium symporter
   L-Alanine [extracellular space] + Sodium [extracellular space] → L-Alanine [cytosol] + Sodium [cytosol]
   Genes: ABAYE0689